A KEGG organism pathway
Organism: Serratia sp. MYb239 (Prokaryotes > Bacteria > Enterobacteria > Serratia)
Projected from a reference pathway through KEGG orthologs, so not all of it need apply to this organism.

Reaction sequence 1:
(1) Catechol => cis,cis-Muconate. Catechol + Oxygen <=> cis,cis-Muconate (R00817, EC 1.13.11.1). Catalysed by catechol 1,2-dioxygenase: catA (CLM71_14575).
(2) cis,cis-Muconate <=> (S)-5-Oxo-2,5-dihydrofuran-2-acetate (R06989, EC 5.5.1.1). Catalysed by muconate cycloisomerase: CLM71_14565.
(3) (S)-5-Oxo-2,5-dihydrofuran-2-acetate <=> 2-Oxo-2,3-dihydrofuran-5-acetate (R06990, EC 5.3.3.4). Catalysed by muconolactone D-isomerase: catC (CLM71_14570).
(4) 2-Oxo-2,3-dihydrofuran-5-acetate => 3-Oxoadipate. 2-Oxo-2,3-dihydrofuran-5-acetate + H2O <=> 3-Oxoadipate (R02991, EC 3.1.1.24). Catalysed by 3-oxoadipate enol-lactonase: pcaD (CLM71_14560).

Further reactions:
* Cyclohexane-1-carboxylate => trans-4-Hydroxycyclohexanecarboxylate. Cyclohexane-1-carboxylate + 2 Reduced ferredoxin + Oxygen + 2 H+ <=> trans-4-Hydroxycyclohexanecarboxylate + 2 Oxidized ferredoxin + H2O (R13327, EC 1.14.15.40). Catalysed by 3-phenylpropionate/trans-cinnamate dioxygenase ferredoxin reductase component: CLM71_19235; ferredoxin, 2Fe-2S: fdx (CLM71_17840).
* 2-Hydroxymuconate <=> gamma-Oxalocrotonate (R03966, EC 5.3.2.6). Catalysed by 4-oxalocrotonate tautomerase: CLM71_06760.
* 3-Oxoadipate => 3-Oxoadipyl-CoA. Succinyl-CoA + 3-Oxoadipate <=> Succinate + 3-Oxoadipyl-CoA (R02990, EC 2.8.3.6). Catalysed by 3-oxoadipate CoA-transferase, alpha subunit: CLM71_14545; 3-oxoadipate CoA-transferase, beta subunit: CLM71_14550.
* 3-Oxoadipyl-CoA => Succinyl-CoA + Acetyl-CoA. Succinyl-CoA + Acetyl-CoA <=> CoA + 3-Oxoadipyl-CoA (R00829, EC 2.3.1.16, 2.3.1.174). Catalysed by acetyl-CoA acyltransferase: fadI (CLM71_16730), CLM71_01260; 3-oxoadipyl-CoA thiolase: pcaF (CLM71_14555).
* 2-Carboxy-2,5-dihydro-5-oxofuran-2-acetate <=> 2-Oxo-2,3-dihydrofuran-5-acetate. 2-Carboxy-2,5-dihydro-5-oxofuran-2-acetate <=> 2-Oxo-2,3-dihydrofuran-5-acetate + CO2 (R03470, EC 4.1.1.44). Catalysed by 4-carboxymuconolactone decarboxylase: CLM71_06735.
* Parapyruvate => Pyruvate. Parapyruvate <=> 2 Pyruvate (R00008, EC 4.1.3.17). Catalysed by 4-hydroxy-4-methyl-2-oxoglutarate aldolase: ligK (CLM71_09510).
* 3-Hydroxypimeloyl-CoA => 3-Oxopimeloyl-CoA. 3-Hydroxypimeloyl-CoA + NAD+ <=> 3-Oxopimeloyl-CoA + NADH + H+ (R05305, EC 1.1.1.35). Catalysed by 3-hydroxyacyl-CoA dehydrogenase / enoyl-CoA hydratase / 3-hydroxybutyryl-CoA epimerase: fadJ (CLM71_16725); 3-hydroxyacyl-CoA dehydrogenase / enoyl-CoA hydratase / 3-hydroxybutyryl-CoA epimerase / enoyl-CoA isomerase: fadB (CLM71_01265).
* 3-Oxopimeloyl-CoA => Glutaryl-CoA. 3-Oxopimeloyl-CoA + CoA <=> Glutaryl-CoA + Acetyl-CoA (R05586, EC 2.3.1.16). Catalysed by acetyl-CoA acyltransferase: fadI, CLM71_01260.
* Crotonoyl-CoA => (S)-3-Hydroxybutanoyl-CoA. (S)-3-Hydroxybutanoyl-CoA <=> Crotonoyl-CoA + H2O (R03026, EC 4.2.1.17). Catalysed by enoyl-CoA hydratase: CLM71_14985; 3-hydroxyacyl-CoA dehydrogenase / enoyl-CoA hydratase / 3-hydroxybutyryl-CoA epimerase: fadJ; 3-hydroxyacyl-CoA dehydrogenase / enoyl-CoA hydratase / 3-hydroxybutyryl-CoA epimerase / enoyl-CoA isomerase: fadB.
* (S)-3-Hydroxybutanoyl-CoA => Acetoacetyl-CoA. (S)-3-Hydroxybutanoyl-CoA + NADP+ <=> Acetoacetyl-CoA + NADPH + H+ (R01976, EC 1.1.1.157). Catalysed by 3-hydroxybutyryl-CoA dehydrogenase: CLM71_02635, CLM71_14995.
* Acetoacetyl-CoA => Acetyl-CoA. 2 Acetyl-CoA <=> CoA + Acetoacetyl-CoA (R00238, EC 2.3.1.16). Catalysed by acetyl-CoA acyltransferase: fadI, CLM71_01260.
* (1E)-4-Oxobut-1-ene-1,2,4-tricarboxylate => 4-Carboxy-4-hydroxy-2-oxoadipate. 4-Carboxy-4-hydroxy-2-oxoadipate <=> (1E)-4-Oxobut-1-ene-1,2,4-tricarboxylate + H2O (R04478, EC 4.2.1.83). Catalysed by 4-oxalomesaconate hydratase: CLM71_09515.
* 4-Carboxy-4-hydroxy-2-oxoadipate <=> Oxaloacetate + Pyruvate (R00350, EC 4.1.3.17). Catalysed by 4-hydroxy-4-methyl-2-oxoglutarate aldolase: ligK.
* (1E)-4-Oxobut-1-ene-1,2,4-tricarboxylate <=> (1E,3E)-4-Hydroxybuta-1,3-diene-1,2,4-tricarboxylate (R07839, EC 5.3.2.8). Catalysed by 4-oxalomesaconate tautomerase: CLM71_09505.
* Benzoate => (1R,6S)-1,6-Dihydroxycyclohexa-2,4-diene-1-carboxylate. Benzoate + NADH + H+ + Oxygen <=> (1R,6S)-1,6-Dihydroxycyclohexa-2,4-diene-1-carboxylate + NAD+ (R05621, EC 1.14.12.10). Catalysed by benzoate/toluate 1,2-dioxygenase subunit alpha: CLM71_14580; benzoate/toluate 1,2-dioxygenase subunit beta: benB (CLM71_14585); benzoate/toluate 1,2-dioxygenase reductase component: CLM71_14590.
* (1R,6S)-1,6-Dihydroxycyclohexa-2,4-diene-1-carboxylate => Catechol. (1R,6S)-1,6-Dihydroxycyclohexa-2,4-diene-1-carboxylate + NAD+ <=> Catechol + NADH + CO2 + H+ (R00813, EC 1.3.1.25). Catalysed by dihydroxycyclohexadiene carboxylate dehydrogenase: benD (CLM71_14595).
* Benzoate => (1R,6S)-1,6-Dihydroxycyclohexa-2,4-diene-1-carboxylate. Benzoate + NADPH + H+ + Oxygen <=> (1R,6S)-1,6-Dihydroxycyclohexa-2,4-diene-1-carboxylate + NADP+ (R05622, EC 1.14.12.10). Catalysed by benzoate/toluate 1,2-dioxygenase subunit alpha: CLM71_14580; benzoate/toluate 1,2-dioxygenase subunit beta: benB; benzoate/toluate 1,2-dioxygenase reductase component: CLM71_14590.

This pathway is Benzoate degradation - Serratia sp. MYb239.
KEGG pathway serm00362
Class: Metabolism > Xenobiotics biodegradation and metabolism

Modules complete in this genome:
* Benzoate degradation, benzoate => catechol / methylbenzoate => methylcatechol (M00551)
* Catechol ortho-cleavage, catechol => 3-oxoadipate (M00568)
